AGORA2 Escherichia coli O104 H4 str Ec11 9990: Selenoamino acid metabolism
Organism: Escherichia coli O104 H4 str Ec11 9990
3 reactions and 5 genes.

1. Se-Adenosylselenohomocysteine Hydrolase, EC 3.3.1.1
   Water + Se-Adenosylselenohomocysteine → Adenosine + Selenohomocysteine  (cytosol)
   Genes: WP_001007142.1

2. Selenate Adenylyltransferase, EC 2.7.7.4
   ATP + proton + selenate → Adenylylselenate + Diphosphate  (cytosol)
   Genes: WP_000184775.1

3. Selenophosphate Synthase, EC 2.7.9.3
   ATP + Water + Selenide → AMP + hydrogenphosphate + Selenophosphate  (cytosol)
   Genes: AK816_RS04425 or (WP_000371928.1 or WP_001351355.1)